Pathway: Sulfur cycle - Actinoplanes sp. N902-109
KEGG pathway actn01320
Organism: Actinoplanes sp. N902-109 (Prokaryotes > Bacteria > Actinomycetota > Actinoplanes)
Genes are placed on KEGG's reference pathway by orthology. The organism may not use every step.
Class: Pathway map

[Assimilatory sulfate reduction, sulfate => H2S (module M00176, partly present)]
Step 1: Sulfate => Adenylyl sulfate. ATP + Sulfate <=> Diphosphate + Adenylyl sulfate (R00529, EC 2.7.7.4). Catalysed by sulfate adenylyltransferase subunit 1: L083_7538; sulfate adenylyltransferase subunit 2: cysD (L083_7539); sulfate adenylyltransferase: sat1 (L083_1069).
Step 2: Adenylyl sulfate => 3'-Phosphoadenylyl sulfate. Reaction R00509. No gene is listed for this step.
Step 3: 3'-Phosphoadenylyl sulfate => Sulfite. Thioredoxin + 3'-Phosphoadenylyl sulfate <=> Thioredoxin disulfide + Sulfite + Adenosine 3',5'-bisphosphate (R02021, EC 1.8.4.8). Catalysed by phosphoadenosine phosphosulfate reductase: cysH (L083_7213).
Step 4: Sulfite => Hydrogen sulfide. Hydrogen sulfide + 6 Oxidized ferredoxin + 3 H2O <=> Sulfite + 6 Reduced ferredoxin + 6 H+ (R00859, EC 1.8.7.1). Catalysed by sulfite reductase (ferredoxin): nirA (L083_7214).

[Further reactions]
  Hydrogen sulfide => L-Cysteine. O-Acetyl-L-serine + Hydrogen sulfide <=> L-Cysteine + Acetate (R00897, EC 2.5.1.47). Catalysed by cysteine synthase: L083_0325.

[Other genes on the map]
  L083_3435: DoxX family protein [K16937; EC 1.8.5.2]

[Modules complete in this genome]
  Cysteine biosynthesis, serine => cysteine (M00021)
